Tryptophan metabolism in Acinetobacter baumannii AB405E4
Subsystem of AGORA2 Acinetobacter baumannii AB405E4, a genome-scale metabolic model of Acinetobacter baumannii AB405E4, version 2.01. It holds 11 reactions and 22 genes.

1. Acetyl Coenzyme A C-Acetyltransferase (ACACT1r), EC 2.3.1.9
   2 Acetyl-CoA ⇌ Acetoacetyl-CoA + CoA  (cytosol)
   Genes: (B822_RS0108090 or B822_RS0112375 or B822_RS0111365 or B822_RS0117310 or B822_RS0111410) or (B822_RS0112375 or B822_RS0108625 or B822_RS0111410 or B822_RS0117310 or B822_RS0111365 or B822_RS0108090 or B822_RS0105970 or B822_RS0108820)
   Rhea 21039; KEGG R00238; MetaNetX MNXR95194

2. anthranilate synthase (ANS), EC 4.1.3.27
   chorismate + L-glutamine → anthranilate + L-glutamate + H+ + Pyruvate  (cytosol)
   Genes: 1222033.3.1502_2.peg or 1222033.3.3233_1.peg
   MetaNetX MNXR32743

3. anthranilate phosphoribosyltransferase (ANPRT), EC 2.4.2.18
   anthranilate + 5-Phospho-alpha-D-ribose 1-diphosphate → Diphosphate + N-(5-Phospho-D-ribosyl)anthranilate  (cytosol)
   Genes: 1222033.3.1505_5.peg
   MetaNetX MNXR68365

4. phosphoribosylanthranilate isomerase (PRAI), EC 5.3.1.24
   N-(5-Phospho-D-ribosyl)anthranilate ⇌ 1-(2-Carboxyphenylamino)-1-deoxy-D-ribulose 5-phosphate  (cytosol)
   Genes: 1222033.3.1992_6.peg
   MetaNetX MNXR4422

5. indole-3-glycerol-phosphate synthase (IGPS), EC 4.1.1.48
   1-(2-Carboxyphenylamino)-1-deoxy-D-ribulose 5-phosphate + H+ → C-(3-Indolyl)-glycerol 3-phosphate + CO2 + H2O  (cytosol)
   Genes: 1222033.3.1506_9.peg
   MetaNetX MNXR3091

6. tryptophan synthase (indoleglycerol phosphate) (TRPS1), EC 4.2.1.20
   C-(3-Indolyl)-glycerol 3-phosphate + L-serine → Glyceraldehyde 3-phosphate + H2O + L-tryptophan  (cytosol)
   Genes: 1222033.3.1991_11.peg or 1222033.3.2202_10.peg or 1222033.3.660_12.peg
   MetaNetX MNXR7565

7. (1S,2R)-1-C-(indol-3-yl)glycerol 3-phosphate (TRPS3r), EC 4.2.1.20
   C-(3-Indolyl)-glycerol 3-phosphate ⇌ Glyceraldehyde 3-phosphate + Indole  (cytosol)
   Genes: B822_RS0110235 and B822_RS0111285
   MetaNetX MNXR9546

8. tryptophan synthase (indole) (TRPS2), EC 4.2.1.122, 4.2.1.20
   Indole + L-serine → H2O + L-tryptophan  (cytosol)
   Genes: B822_RS0110235 and B822_RS0111285

9. anthranilate synthase 2 (ANS2), EC 4.1.3.27
   chorismate + Ammonium → anthranilate + H2O + H+ + Pyruvate  (cytosol)
   Genes: B822_RS0107645 and B822_RS0116520
   MetaNetX MNXR81688

10. N-Formyl-L-Kynurenine Amidohydrolase (FKYNH), EC 3.5.1.9
   N-formyl-L-kynurenine + H2O → L-kynurenine + Formate + H+  (cytosol)
   Genes: B822_RS0107475
   Rhea 13012; KEGG R01959; MetaNetX MNXR99596

11. 3-Hydroxy-L-Kynurenine Hydrolase (HKYNH), EC 3.7.1.3
   H2O + 3-hydroxy-L-kynurenine → 3-hydroxyanthranilate + L-alanine  (cytosol)
   Genes: B822_RS0107465
   Rhea 25146; KEGG R02668; MetaNetX MNXR100656